One subsystem of 28116.7 (emmamglass/PATHGENN), a genome-scale metabolic model of Bacteroides ovatus: 6 reactions and 15 genes.
The model file names no subsystems; reactions are grouped by the subsystem or pathway that their identifiers have in BiGG, VMH, KEGG or MetaCyc, so a group may be only a fragment of its pathway.
Identifiers like dak:DaAHT2_0048 are KEGG genes, often of other species, which seem to stand in for this genome's matching genes.

- 2 H2O + NH3 + 6 Cytochrome c3+ ⇌ Nitrite + 7 H+ + 6 Cytochrome c2+ in the cytosol. ammonia:ferricytochrome-c oxidoreductase (EC 1.7.2.2), encoded by dak:DaAHT2_0048 or patr:EV46_09010 or boa:Bovatus_01454 or boa:Bovatus_01455.
- 3 NADH + 4 H+ + Nitrite → NH4OH + H2O + 3 NAD in the cytosol. ammonium-hydroxide:NADP+ oxidoreductase (EC 1.7.1.4), encoded by dal:Dalk_2354.
- Ethylnitronate + O2 + H+ + FMNH2 ⇌ H2O + FMN + Acetaldehyde + Nitrite in the cytosol. ethylnitronate:oxygen 2-oxidoreductase (nitrite-forming) (EC 1.13.12.16), encoded by boa:Bovatus_02593 or bao:BAMF_2926.
- N2 + 16 H2O + 16 ATP + 8 Reducedferredoxin ⇌ 16 ADP + 16 Phosphate + 2 NH3 + 6 H+ + 8 Oxidizedferredoxin + H2 in the cytosol. reduced ferredoxin:dinitrogen oxidoreductase (ATP-hydrolysing) (EC 1.18.6.1), encoded by chd:Calhy_2145 or cki:Calkr_1798.
- Hydroxylamine + NADH + 2 H+ → H2O + NAD + NH3 in the cytosol. Hydroxylamine Reductase (Nadh) (EC 1.7.1.10, 1.7.99.1), encoded by mew:MSWAN_2151 or boa:Bovatus_00955.
- Carbamate + ATP ⇌ ADP + Carbamoylphosphate in the cytosol. ATP:carbamate phosphotransferase (EC 2.7.2.2), encoded by boa:Bovatus_01191 or boa:Bovatus_03980 or boa:Bovatus_01192 or haxi:HAALTHF_04080n.

Subsystem: Nitrogen metabolism